Metabolite Repair in an organism or community that the file does not name
Subsystem of GCF_039832195.1 (pascalaldo/bigg_models_data), a genome-scale metabolic model of an organism or community that the file does not name. It holds 6 reactions and 1 gene.
The model file names no subsystems; reactions are grouped by the subsystem or pathway that their identifiers have in BiGG, VMH, KEGG or MetaCyc, so a group may be only a fragment of its pathway.

reaction | equation | compartment | EC | gene rule | PMID
NADHHR: NADH hydratase | H2O + NADH => (R)-NADHX | cytosol | - | none (spontaneous) | -
NADHXE: NADHX epimerase | Adenosine 5'-(3-{5-[(2S)-5-carbamoyl-2-hydroxy-3,4-dihydropyridin-1-yl]-5-deoxy-?-D-ribofuranosyl} dihydrogen diphosphate) <=> (R)-NADHX | cytosol | - | CLOINNGCF_039832195_13680 | -
NADHXD: NADHX dehydratase | ADP + Adenosine 5'-(3-{5-[(2S)-5-carbamoyl-2-hydroxy-3,4-dihydropyridin-1-yl]-5-deoxy-?-D-ribofuranosyl} dihydrogen diphosphate) => AMP + H+ + NADH + Phosphate | cytosol | - | CLOINNGCF_039832195_13680 | -
NADPHHR: NADPH hydratase | H2O + NADPH => (R)-NADPHX | cytosol | - | none (spontaneous) | -
NADPHXE: NADPHX epimerase | (R)-NADPHX <=> (S)-NADPHX | cytosol | - | CLOINNGCF_039832195_13680 | -
NADPHXD: NADPHX dehydratase | ADP + (S)-NADPHX => AMP + H+ + NADPH + Phosphate | cytosol | - | CLOINNGCF_039832195_13680 | -